# Glycolysis / Gluconeogenesis - Pseudomonas sp. VLB120
KEGG pathway psv00010
Organism: Pseudomonas sp. VLB120 (Prokaryotes > Bacteria > other Gammaproteobacteria > Pseudomonas)
Genes are placed on KEGG's reference pathway by orthology. The organism may not use every step.
Only part of this genome's gene assignments is listed here.
Class: Metabolism > Carbohydrate metabolism

Glycolysis is the process of converting glucose into pyruvate and generating small amounts of ATP (energy) and NADH (reducing power). It is a central pathway that produces important precursor metabolites: six-carbon compounds of glucose-6P and fructose-6P and three-carbon compounds of glycerone-P, glyceraldehyde-3P, glycerate-3P, phosphoenolpyruvate, and pyruvate. Acetyl-CoA, another important precursor metabolite, is produced by oxidative decarboxylation of pyruvate. When the enzyme genes of this pathway are examined in completely sequenced genomes, the reaction steps of three-carbon compounds from glycerone-P to pyruvate form a conserved core module, which is found in almost all organisms and which sometimes contains operon structures in bacterial genomes. Gluconeogenesis is a synthesis pathway of glucose from noncarbohydrate precursors. It is essentially a reversal of glycolysis with minor variations of alternative paths.

Gluconeogenesis, oxaloacetate => fructose-6P (module M00003, complete in this genome)
Step 1: Oxaloacetate => Phosphoenolpyruvate. ATP + Oxaloacetate <=> ADP + Phosphoenolpyruvate + CO2 (R00341, EC 4.1.1.49). Catalysed by phosphoenolpyruvate carboxykinase (ATP): PVLB_24300.
Step 2: Phosphoenolpyruvate <=> 2-Phospho-D-glycerate. 2-Phospho-D-glycerate <=> Phosphoenolpyruvate + H2O (R00658, EC 4.2.1.11). Catalysed by enolase 1/2/3: eno (PVLB_19385).
Step 3: 2-Phospho-D-glycerate <=> 3-Phospho-D-glycerate (R01518, EC 5.4.2.12). Catalysed by 2,3-bisphosphoglycerate-independent phosphoglycerate mutase: PVLB_01885.
Step 4: 3-Phospho-D-glycerate <=> 3-Phospho-D-glyceroyl phosphate. ATP + 3-Phospho-D-glycerate <=> ADP + 3-Phospho-D-glyceroyl phosphate (R01512, EC 2.7.2.3). Catalysed by phosphoglycerate kinase: pgk (PVLB_02365).
Step 5: 3-Phospho-D-glyceroyl phosphate <=> D-Glyceraldehyde 3-phosphate. D-Glyceraldehyde 3-phosphate + Orthophosphate + NAD+ <=> 3-Phospho-D-glyceroyl phosphate + NADH + H+ (R01061, EC 1.2.1.12). Catalysed by glyceraldehyde 3-phosphate dehydrogenase (phosphorylating): PVLB_07960, PVLB_20120.
Step 6: D-Glyceraldehyde 3-phosphate <=> Glycerone phosphate (R01015, EC 5.3.1.1). Catalysed by triosephosphate isomerase (TIM): tpiA (PVLB_03505).
Step 7: Glycerone phosphate + D-Glyceraldehyde 3-phosphate <=> D-Fructose 1,6-bisphosphate. D-Fructose 1,6-bisphosphate <=> Glycerone phosphate + D-Glyceraldehyde 3-phosphate (R01068, EC 4.1.2.13). Catalysed by fructose-bisphosphate aldolase, class II: PVLB_02380.
Step 8: D-Fructose 1,6-bisphosphate => D-Fructose 6-phosphate. D-Fructose 1,6-bisphosphate + H2O <=> D-Fructose 6-phosphate + Orthophosphate (R00762, EC 3.1.3.11). Catalysed by fructose-1,6-bisphosphatase I: PVLB_01960.

Pyruvate oxidation, pyruvate => acetyl-CoA (module M00307, complete in this genome)
Step 1: Pyruvate + Thiamin diphosphate => 2-(alpha-Hydroxyethyl)thiamine diphosphate. Pyruvate + Thiamin diphosphate <=> 2-(alpha-Hydroxyethyl)thiamine diphosphate + CO2 (R00014, EC 1.2.4.1). Catalysed by pyruvate dehydrogenase E1 component: aceE (PVLB_23550).
Step 2: 2-(alpha-Hydroxyethyl)thiamine diphosphate + Enzyme N6-(lipoyl)lysine <=> [Dihydrolipoyllysine-residue acetyltransferase] S-acetyldihydrolipoyllysine + Thiamin diphosphate (R03270, EC 1.2.4.1). Catalysed by pyruvate dehydrogenase E1 component: aceE.
Step 3: [Dihydrolipoyllysine-residue acetyltransferase] S-acetyldihydrolipoyllysine <=> Acetyl-CoA + Enzyme N6-(dihydrolipoyl)lysine. Acetyl-CoA + Enzyme N6-(dihydrolipoyl)lysine <=> CoA + [Dihydrolipoyllysine-residue acetyltransferase] S-acetyldihydrolipoyllysine (R02569, EC 2.3.1.12). Catalysed by pyruvate dehydrogenase E2 component (dihydrolipoyllysine-residue acetyltransferase): PVLB_22255, PVLB_23555.
  Alternative to steps 1-3: Pyruvate => Acetyl-CoA. Pyruvate + CoA + NAD+ <=> Acetyl-CoA + CO2 + NADH + H+ (R00209, EC 1.2.1.104). Catalysed by pyruvate dehydrogenase E1 component: aceE; dihydrolipoyl dehydrogenase: PVLB_16285, PVLB_17465, PVLB_25430; pyruvate dehydrogenase E2 component (dihydrolipoyllysine-residue acetyltransferase): PVLB_22255, PVLB_23555.
Step 4: Enzyme N6-(dihydrolipoyl)lysine <=> Enzyme N6-(lipoyl)lysine. Enzyme N6-(dihydrolipoyl)lysine + NAD+ <=> Enzyme N6-(lipoyl)lysine + NADH + H+ (R07618, EC 1.8.1.4). Catalysed by dihydrolipoyl dehydrogenase: PVLB_16285, PVLB_17465, PVLB_25430.

Glycolysis (Embden-Meyerhof pathway), glucose => pyruvate (module M00001, partly present)
Step 1: alpha-D-Glucose => alpha-D-Glucose 6-phosphate. ATP + alpha-D-Glucose <=> ADP + alpha-D-Glucose 6-phosphate (R01786, EC 2.7.1.2). Catalysed by glucokinase: glk (PVLB_20110).
Step 2: alpha-D-Glucose 6-phosphate <=> D-Fructose 6-phosphate (R13199, EC 5.3.1.9). Catalysed by glucose-6-phosphate isomerase: pgi (PVLB_03580).
Step 3: D-Fructose 6-phosphate => D-Fructose 1,6-bisphosphate. Reaction R00756 or R05805.
Step 4: D-Fructose 1,6-bisphosphate <=> Glycerone phosphate + D-Glyceraldehyde 3-phosphate. Reaction R01068 (PVLB_02380), as in step 7 of module M00003.
Step 5: Glycerone phosphate <=> D-Glyceraldehyde 3-phosphate. Reaction R01015 (tpiA), as in step 6 of module M00003.
Step 6: D-Glyceraldehyde 3-phosphate <=> 3-Phospho-D-glyceroyl phosphate. Reaction R01061 (PVLB_07960, PVLB_20120), as in step 5 of module M00003.
Step 7: 3-Phospho-D-glyceroyl phosphate <=> 3-Phospho-D-glycerate. Reaction R01512 (pgk), as in step 4 of module M00003.
Step 8: 3-Phospho-D-glycerate <=> 2-Phospho-D-glycerate. Reaction R01518 (PVLB_01885), as in step 3 of module M00003.
Step 9: 2-Phospho-D-glycerate <=> Phosphoenolpyruvate. Reaction R00658 (eno), as in step 2 of module M00003.
Step 10: Phosphoenolpyruvate => Pyruvate. ATP + Pyruvate <=> ADP + Phosphoenolpyruvate (R00200, EC 2.7.1.40). Catalysed by pyruvate kinase: PVLB_04820, PVLB_16845.

Further reactions
  alpha-D-Glucose <=> beta-D-Glucose (R01602, EC 5.1.3.3). Catalysed by aldose 1-epimerase: PVLB_05795.
  beta-D-Glucose => beta-D-Glucose 6-phosphate. ATP + beta-D-Glucose <=> ADP + beta-D-Glucose 6-phosphate (R01600, EC 2.7.1.2). Catalysed by glucokinase: glk.
  alpha-D-Glucose 6-phosphate <=> beta-D-Glucose 6-phosphate (R02739, EC 5.1.3.15, 5.3.1.9). Catalysed by glucose-6-phosphate 1-epimerase: PVLB_25250; glucose-6-phosphate isomerase: pgi.
  alpha-D-Glucose 6-phosphate <=> beta-D-Fructose 6-phosphate (R02740, EC 5.3.1.9). Catalysed by glucose-6-phosphate isomerase: pgi.
  D-Glyceraldehyde 3-phosphate => 3-Phospho-D-glycerate. D-Glyceraldehyde 3-phosphate + NADP+ + H2O <=> 3-Phospho-D-glycerate + NADPH + H+ (R01058, EC 1.2.1.9). Catalysed by glyceraldehyde-3-phosphate dehydrogenase (NADP+): PVLB_12010.
  Pyruvate <=> Phosphoenolpyruvate. ATP + Pyruvate + H2O <=> AMP + Phosphoenolpyruvate + Orthophosphate (R00199, EC 2.7.9.2). Catalysed by pyruvate, water dikinase: PVLB_07620.
  Acetate => Acetyl-CoA. ATP + Acetate + CoA <=> AMP + Diphosphate + Acetyl-CoA (R00235, EC 6.2.1.1). Catalysed by acetyl-CoA synthetase: PVLB_03575, PVLB_08665, PVLB_17580.
  Acetaldehyde <=> Acetate. Acetaldehyde + NADP+ + H2O <=> Acetate + NADPH + H+ (R00711, EC 1.2.1.-). Catalysed by aldehyde dehydrogenase: PVLB_22390.
  Ethanol <=> Acetaldehyde. Ethanol + NADP+ <=> Acetaldehyde + NADPH + H+ (R00746, EC 1.1.1.2). Catalysed by alcohol dehydrogenase (NADP+): PVLB_15055.
  Ethanol <=> Acetaldehyde. Ethanol + NAD+ <=> Acetaldehyde + NADH + H+ (R00754, EC 1.1.1.1). Catalysed by S-(hydroxymethyl)glutathione dehydrogenase / alcohol dehydrogenase: PVLB_19365; alcohol dehydrogenase, propanol-preferring: PVLB_10545.
  D-Glucose 1-phosphate <=> alpha-D-Glucose 6-phosphate (R00959, EC 5.4.2.2). Catalysed by phosphoglucomutase: PVLB_13870; phosphomannomutase / phosphoglucomutase: PVLB_25045.
  Ethanol => Acetaldehyde. Ethanol + Ubiquinone <=> Acetaldehyde + Ubiquinol (R09479, EC 1.1.5.5). Catalysed by alcohol dehydrogenase (quinone), cytochrome c subunit: PVLB_11315.

Modules complete in this genome
  Glycolysis, core module involving three-carbon compounds (M00002)
  Gluconeogenesis, oxaloacetate => fructose-6P (M00003)
  Pyruvate oxidation, pyruvate => acetyl-CoA (M00307)
